metaCycRxns (SysBioChalmers/RAVEN): biochanin A conjugates interconversion
Organism: an organism or community that the file does not name
4 reactions.

1. RXN-4705
   Biochanin A-beta-D-glucoside + H2O => Biochanin A + D-Glucose + H+

2. UDP-glucose:isoflavone 7-O-beta-D-glucosyltransferase, EC 2.4.1.170
   Biochanin A + UDP-glucose => Biochanin A-beta-D-glucoside + UDP

3. malonyl-CoA:isoflavone-7-O-beta-D-glucoside 6''-O-malonyltransferase, EC 2.3.1.115
   Biochanin A-beta-D-glucoside + Malonyl-CoA => CoA + Biochanin A 7-O-(6-O-malonyl-beta-D-glucoside)

4. RXN-4704
   Biochanin A 7-O-(6-O-malonyl-beta-D-glucoside) + H2O => Biochanin A-beta-D-glucoside + Malonate + H+